Sulfur metabolism in Helicobacter pylori HUP-B14
Subsystem of 1163743.3 (emmamglass/PATHGENN), a genome-scale metabolic model of Helicobacter pylori HUP-B14. It holds 3 reactions and 3 genes.
The model file names no subsystems; reactions are grouped by the subsystem or pathway that their identifiers have in BiGG, VMH, KEGG or MetaCyc, so a group may be only a fragment of its pathway.
Gene identifiers with a prefix, such as mgos:DIU38_022170, appear to be sequence matches in KEGG and can belong to other species.

reaction | equation | compartment | EC | gene rule | PMID
3'-Phospho-5'-Adenylyl Sulfate 3'-Phosphohydrolase | 3-phosphoadenylylsulfate + H2O -> APS + Phosphate | cytosol | 3.1.3.7 | mgos:DIU38_022170 | -
dimethyl sulfide:menaquinone oxidoreductase | Methyl sulfide + mql7 + H2O <-> DMSO + Menaquinol | cytosol | 1.8.5.3 | baci:B1NLA3E_19170 or dmi:Desmer_4099 | -
Hydrogen-sulfide:ferredoxin oxidoreductase | 3 H2O + H2S + 6 Oxidizedferredoxin <-> 6 H+ + Sulfite + 6 Reducedferredoxin | cytosol | 1.8.7.1 | - | -

Genes: mgos:DIU38_022170, baci:B1NLA3E_19170, dmi:Desmer_4099